One carbon pool by folate - Stutzerimonas stutzeri RCH2
KEGG pathway psh00670
Organism: Stutzerimonas stutzeri RCH2 (Prokaryotes > Bacteria > other Gammaproteobacteria > Stutzerimonas)
Derived from the reference map by orthology, which does not show that the pathway is active here.
Class: Metabolism > Metabolism of cofactors and vitamins

[C1-unit interconversion, prokaryotes (module M00140, partly present)]
1) Tetrahydrofolate <=> 5,10-Methylenetetrahydrofolate. 5,10-Methylenetetrahydrofolate + Glycine + H2O <=> Tetrahydrofolate + L-Serine (R00945, EC 2.1.2.1). Catalysed by glycine hydroxymethyltransferase: Psest_3404.
2) 5,10-Methylenetetrahydrofolate <=> 5,10-Methenyltetrahydrofolate. 5,10-Methylenetetrahydrofolate + NADP+ <=> 5,10-Methenyltetrahydrofolate + NADPH (R01220, EC 1.5.1.5). Catalysed by methylenetetrahydrofolate dehydrogenase (NADP+) / methenyltetrahydrofolate cyclohydrolase: Psest_2301.
3) 5,10-Methenyltetrahydrofolate <=> 10-Formyltetrahydrofolate. 5,10-Methenyltetrahydrofolate + H2O <=> 10-Formyltetrahydrofolate + H+ (R01655, EC 3.5.4.9). Catalysed by methylenetetrahydrofolate dehydrogenase (NADP+) / methenyltetrahydrofolate cyclohydrolase: Psest_2301.
4) 10-Formyltetrahydrofolate <=> Tetrahydrofolate. Reaction R00943. No gene is listed for this step.

[Further reactions]
- 5-Methyltetrahydrofolate <=> Tetrahydrofolate. 5-Methyltetrahydrofolate + L-Homocysteine <=> Tetrahydrofolate + L-Methionine (R00946, EC 2.1.1.13). Catalysed by 5-methyltetrahydrofolate--homocysteine methyltransferase: Psest_2102.
- Tetrahydrofolate <=> 5,10-Methylenetetrahydrofolate. [Protein]-S8-aminomethyldihydrolipoyllysine + Tetrahydrofolate <=> Dihydrolipoylprotein + 5,10-Methylenetetrahydrofolate + Ammonia (R04125, EC 2.1.2.10). Catalysed by glycine cleavage system T protein (aminomethyltransferase): Psest_0181.
- 5,10-Methylenetetrahydrofolate <=> Dihydrofolate. dUMP + 5,10-Methylenetetrahydrofolate <=> Dihydrofolate + dTMP (R02101, EC 2.1.1.45). Catalysed by thymidylate synthase: Psest_3858.
- Dihydrofolate <=> Tetrahydrofolate. Tetrahydrofolate + NAD+ <=> Dihydrofolate + NADH + H+ (R00936, EC 1.5.1.3). Catalysed by dihydrofolate reductase: Psest_0229; dihydromonapterin reductase / dihydrofolate reductase: Psest_3204.
- Dihydrofolate <=> Tetrahydrofolate. Tetrahydrofolate + NADP+ <=> Dihydrofolate + NADPH + H+ (R00939, EC 1.5.1.3). Catalysed by dihydrofolate reductase: Psest_0229; dihydromonapterin reductase / dihydrofolate reductase: Psest_3204.
- 5,10-Methylenetetrahydrofolate => 5-Methyltetrahydrofolate. 5-Methyltetrahydrofolate + NAD+ <=> 5,10-Methylenetetrahydrofolate + NADH + H+ (R07168, EC 1.5.1.54). Catalysed by methylenetetrahydrofolate reductase (NADH): Psest_0313.
- 5,10-Methenyltetrahydrofolate => Folinic acid. Folinic acid <=> 5,10-Methenyltetrahydrofolate + H2O (R02300, EC 2.1.2.10). Catalysed by glycine cleavage system T protein (aminomethyltransferase): Psest_0181.
- Folinic acid => 5,10-Methenyltetrahydrofolate. ATP + Folinic acid + H+ <=> ADP + Orthophosphate + 5,10-Methenyltetrahydrofolate (R02301, EC 6.3.3.2). Catalysed by 5-formyltetrahydrofolate cyclo-ligase: Psest_0170.
- 5,10-Methenyltetrahydrofolate => Tetrahydrofolate. 5'-Phosphoribosylglycinamide + 5,10-Methenyltetrahydrofolate + H2O <=> 5'-Phosphoribosyl-N-formylglycinamide + Tetrahydrofolate (R04326, EC 2.1.2.2). Catalysed by phosphoribosylglycinamide formyltransferase 1: Psest_1473.
- 10-Formyltetrahydrofolate => Tetrahydrofolate. 10-Formyltetrahydrofolate + H2O <=> Formate + Tetrahydrofolate (R00944, EC 3.5.1.10). Catalysed by formyltetrahydrofolate deformylase: Psest_3178.
- 10-Formyltetrahydrofolate => Tetrahydrofolate. L-Methionyl-tRNA + 10-Formyltetrahydrofolate <=> Tetrahydrofolate + N-Formylmethionyl-tRNA (R03940, EC 2.1.2.9). Catalysed by methionyl-tRNA formyltransferase: Psest_0022.
- 10-Formyltetrahydrofolate <=> Tetrahydrofolate. 10-Formyltetrahydrofolate + 5'-Phosphoribosylglycinamide <=> Tetrahydrofolate + 5'-Phosphoribosyl-N-formylglycinamide (R04325, EC 2.1.2.2). Catalysed by phosphoribosylglycinamide formyltransferase 1: Psest_1473.
- 10-Formyltetrahydrofolate <=> Tetrahydrofolate. 10-Formyltetrahydrofolate + 1-(5'-Phosphoribosyl)-5-amino-4-imidazolecarboxamide <=> Tetrahydrofolate + 1-(5'-Phosphoribosyl)-5-formamido-4-imidazolecarboxamide (R04560, EC 2.1.2.3). Catalysed by phosphoribosylaminoimidazolecarboxamide formyltransferase / IMP cyclohydrolase: Psest_1014.
- Folate => Tetrahydrofolate. Tetrahydrofolate + 2 NAD+ <=> Folate + 2 NADH + 2 H+ (R00937, EC 1.5.1.3). Catalysed by dihydrofolate reductase: Psest_0229.
- Folate => Tetrahydrofolate. Tetrahydrofolate + 2 NADP+ <=> Folate + 2 NADPH + 2 H+ (R00940, EC 1.5.1.3). Catalysed by dihydrofolate reductase: Psest_0229.
- Folate <=> Dihydrofolate. Dihydrofolate + NAD+ <=> Folate + NADH + H+ (R02235, EC 1.5.1.3). Catalysed by dihydrofolate reductase: Psest_0229.
- Folate <=> Dihydrofolate. Dihydrofolate + NADP+ <=> Folate + NADPH + H+ (R02236, EC 1.5.1.3). Catalysed by dihydrofolate reductase: Psest_0229.

[Modules complete in this genome]
- Tetrahydrofolate biosynthesis, GTP => THF (M00126)
- Betaine biosynthesis, choline => betaine (M00555)
- Glycine cleavage system (M00621)
